One subsystem of AGORA2 Enterococcus faecalis TX1322, a genome-scale metabolic model of Enterococcus faecalis TX1322, version 2.01: 13 reactions and 24 genes.

reaction | equation | compartment | EC | gene rule | PMID
Agmantine deiminase | agmatinium(2+) + Water => N-Carbamoylputrescine + Ammonium | cytosol | 3.5.3.12 | 525278.3.peg.1583 | -
Arginine deiminase | L-arginine + Water => L-citrulline + Ammonium | cytosol | 3.5.3.6 | 525278.3.peg.2583 | -
Carbamate kinase | ATP + Carbon dioxide + Ammonium => ADP + Carbamoyl phosphate + 2 proton | cytosol | - | 525278.3.peg.1167 or 525278.3.peg.1584 or (525278.3.peg.2401 and 525278.3.peg.2402) or 525278.3.peg.2581 | -
L-Erythro-4-Hydroxyglutamate:2-Oxoglutarate Aminotransferase | 2-Oxoglutarate + erythro-4-hydroxy-L-glutamate(1-) => 4-hydroxy-2-oxoglutarate(2-) + L-glutamate | cytosol | 2.6.1.1 | 525278.3.peg.1317 or 525278.3.peg.1738 or 525278.3.peg.2572 or 525278.3.peg.706 | -
2-dehydro-3-deoxy-phosphogluconate aldolase | 4-hydroxy-2-oxoglutarate(2-) <=> glyoxylate + Pyruvate | cytosol | 4.1.2.14 | (525278.3.peg.1645 and 525278.3.peg.2130) or (525278.3.peg.1645 and 525278.3.peg.2366) or (525278.3.peg.1688 and 525278.3.peg.2130) or (525278.3.peg.1688 and 525278.3.peg.2366) or 525278.3.peg.2130 or (525278.3.peg.2130 and 525278.3.peg.2366) or (525278.3.peg.2130 and 525278.3.peg.2366) or 525278.3.peg.2366 | -
glutamate 5-kinase | ATP + L-glutamate => ADP + L-Glutamate 5-phosphate | cytosol | 2.7.2.11 | 525278.3.2643.peg | -
Glutamate-5-semialdehyde dehydrogenase, reversible | L-Glutamate 5-phosphate + proton + Nicotinamide adenine dinucleotide phosphate - reduced <=> L-Glutamate 5-semialdehyde + Nicotinamide adenine dinucleotide phosphate + hydrogenphosphate | cytosol | 1.2.1.41 | 525278.3.2644.peg | -
ornithine transacetylase | N(2)-acetyl-L-ornithine + L-glutamate <=> N-acetyl-L-glutamate(2-) + Ornithine | cytosol | 2.3.1.35 | 525278.3.1165_17.peg or 525278.3.2088_17.peg | -
ornithine cyclodeaminase | Ornithine => Ammonium + L-proline | cytosol | 4.3.1.12 | 525278.3.1461.peg or 525278.3.2571.peg | -
L-ProlineNADP+ 5-oxidoreductase | Nicotinamide adenine dinucleotide phosphate + L-proline <=> 1-Pyrroline-5-carboxylate + 2 proton + Nicotinamide adenine dinucleotide phosphate - reduced | cytosol | 1.5.1.2 | 525278.3.peg.1262 or 525278.3.peg.1804 | -
L-ProlineNAD+ 5-Oxidoreductase | Nicotinamide adenine dinucleotide + L-proline => 1-Pyrroline-5-carboxylate + 2 proton + Nicotinamide adenine dinucleotide - reduced | cytosol | 1.5.1.2, 1.5.99.8 | 525278.3.peg.1262 or 525278.3.peg.1804 | -
ornithine transaminase | 2-Oxoglutarate + Ornithine => L-Glutamate 5-semialdehyde + L-glutamate | cytosol | 2.6.1.13 | - | -
methylthioadenosine nucleosidase | 5-Methylthioadenosine + Water => 5-Methylthio-D-ribose + Adenine | cytosol | 3.2.2.16 | 525278.3.peg.1040 | -

Subsystem: Arginine and proline metabolism